AGORA2 Staphylococcus aureus M0493: Alanine and aspartate metabolism
Organism: Staphylococcus aureus M0493
8 reactions and 8 genes.

1. L-alanine dehydrogenase, EC 1.4.1.1
   L-alanine + Water + Nicotinamide adenine dinucleotide → proton + Nicotinamide adenine dinucleotide - reduced + Ammonium + Pyruvate  (cytosol)
   Genes: 1224933.3.2226.peg or 1224933.3.2497.peg

2. Alanine Racemase, EC 5.1.1.1
   L-alanine ⇌ D-alanine  (cytosol)
   Genes: 1224933.3.201.peg

3. D-alanine--D-alanine ligase (EC 6.3.2.4)
   2 D-alanine + ATP → ADP + D-Alanyl-D-alanine + proton + hydrogenphosphate  (cytosol)

4. Argininosuccinate Lyase, EC 4.3.2.1
   N(omega)-(L-Arginino)succinate ⇌ L-arginine + Fumarate  (cytosol)
   Genes: 1224933.3.1743_26.peg or 1224933.3.55_25.peg

5. Argininosuccinate Synthase, EC 6.3.4.5
   L-aspartate + ATP + L-citrulline → AMP + N(omega)-(L-Arginino)succinate + proton + Diphosphate  (cytosol)
   Genes: 1224933.3.1744_23.peg

6. Asparagine Synthase (Glutamine-Hydrolysing), EC 6.3.5.4
   L-aspartate + ATP + L-glutamine + Water → AMP + L-asparagine + L-glutamate + proton + Diphosphate  (cytosol)

7. L-Asparagine Amidohydrolase / Cyanoamino Acid Metabolism / Nitrogen Metabolism Ec:3.5.1.1 Ec:3.5.1.38
   L-asparagine + Water → L-aspartate + Ammonium  (cytosol)
   Genes: 1224933.3.2265_15.peg

8. Aspartate Transaminase, EC 2.6.1.1
   2-Oxoglutarate + L-aspartate ⇌ L-glutamate + Oxaloacetate  (cytosol)
   Genes: 1224933.3.84.peg

Genes: 1224933.3.2226.peg, 1224933.3.2497.peg, 1224933.3.201.peg, 1224933.3.1743_26.peg, 1224933.3.55_25.peg, 1224933.3.1744_23.peg, 1224933.3.84.peg, 1224933.3.2265_15.peg